GDP-glucosebiosynthesis in an organism or community that the file does not name
Subsystem of PlantCoreMetabolism v1.3.0 (cropsinsilico/ODE_FBA_Photosynthesis2021), a genome-scale metabolic model of an organism or community that the file does not name. It holds 5 reactions and 6 genes.

reaction | equation | compartment | EC | gene rule | PMID
PHOSPHOGLUCMUT-RXN:|Phosphoglucomutase| | GLC-1-P <-> GLC-6-P | plastid | 5.4.2.2 | Glyma.10G210700 or Glyma.03G046100 or Glyma.20G179900 or Glyma.20G018000 or Glyma.03G042000 | -
PHOSPHOGLUCMUT-RXN:|Phosphoglucomutase| | GLC-1-P <-> GLC-6-P | cytoplasm | 5.4.2.2 | Glyma.03G042000 or Glyma.05G237000 | -
2.7.7.34-RXN:Glucose-1-phosphate guanylyltransferase | 0.35 aGTP + 0.65 GTP + GLC-1-P + H+ -> 0.65 PPi + 0.35 aPPI + GDP-D-GLUCOSE | cytoplasm | 2.7.7.34 | - | -
GLUCOKIN-RXN:Glucokinase | 0.35 aATP + 0.65 ATP + beta-D-Glucose -> GLC-6-P + 0.5 ADP + 0.5 aADP + 0.85 H+ | cytoplasm | 2.7.1.2 | - | -
GLUCOKIN-RXN:Glucokinase | 0.9 ATP + beta-D-Glucose + 0.1 aATP -> 0.9 H+ + 0.8 ADP + 0.2 aADP + GLC-6-P | plastid | 2.7.1.2 | - | -